aerobic respiration III (alternative oxidase pathway) in an organism or community that the file does not name
Subsystem of output_orthofinder_from_IAI1 (PaulineGHG/aucomana), a genome-scale metabolic model of an organism or community that the file does not name. It holds 3 reactions and 14 genes.

reaction | equation | compartment | EC | gene rule | PMID
NADH-DEHYDROG-A-RXN: respiratory NADH dehydrogenase 2/cupric reductase | 5 H+ [cytosol] + a ubiquinone [cytosol] + NADH [cytosol] ⇌ 4 H+ [extracellular] + NAD+ [cytosol] + an ubiquinol [cytosol] | several | - | (c2826) or (c1382) or (c2822) or (c2827) or (c2824) or (c2825) or (c2828) | -
RXN-6883: cytochrome d terminal oxidase | 2 an ubiquinol + dioxygen → 2 a ubiquinone + 2 H2O | cytosol | - | (c0812) or (c0811) or (c3987) | -
SUCCINATE-DEHYDROGENASE-UBIQUINONE-RXN: fumarate reductase (anaerobic) | a ubiquinone + succinate → an ubiquinol + fumarate | cytosol | - | (c5241) or (c5242) or (c0802) or (c0801) | -

Genes: c2826, c1382, c2822, c2827, c2824, c2825, c2828, c0812, c0811, c3987, c5241, c5242, c0802, c0801